One subsystem of Genome-scale model of Yarrowia lipolytica W29 (yhong075-sketch/iyali26_gem), a genome-scale metabolic model of Yarrowia lipolytica: 7 reactions.

- H2O [cytoplasm] <-> H2O [vacuolar membrane]. H2O transport, cytoplasm-vacuolar membrane, no gene assigned.
- phosphate [cytoplasm] <-> phosphate [vacuolar membrane]. phosphate transport, cytoplasm-vacuolar membrane, no gene assigned.
- H+_p+1 [cytoplasm] <-> H+_p+1 [vacuolar membrane]. H+ transport, cytoplasm-vacuolar membrane, no gene assigned.
- ATP [cytoplasm] <-> ATP [vacuolar membrane]. ATP transport, cytoplasm-vacuolar membrane, no gene assigned.
- ADP [cytoplasm] <-> ADP [vacuolar membrane]. ADP transport, cytoplasm-vacuolar membrane, no gene assigned.
- CO2 [cytoplasm] <-> CO2 [vacuolar membrane]. carbon dioxide transport, cytoplasm-vacuolar membrane, no gene assigned.
- 1-phosphatidyl-1D-myo-inositol 3,5-bisphosphate [vacuolar membrane] <-> 1-phosphatidyl-1D-myo-inositol 3,5-bisphosphate [cytoplasm]. 1-phosphatidyl-1D-myo-inositol 3,5-bisphosphate transport, vacuolar membrane-cytoplasm, no gene assigned.

Subsystem: Transport, vacuolar membrane